One subsystem of Path2Models BMID000000142053, a genome-scale metabolic model of Edwardsiella tarda (strain FL6-60): 6 reactions and 3 genes.
The model assigns no subsystems; reactions are grouped by the KEGG pathway of their KEGG reaction, so a group may be only a fragment of its pathway. Arrows are two-way because the pipeline did not curate directions.

reaction | equation | compartment | EC | gene rule | PMID
R07771 | AMP + a [lipoyl-carrier protein] N6-lipoyl-L-lysine ⇌ lipoyl-AMP(1-) + apoprotein | intracellular | 2.7.7.63 | ETAF_1631 | -
ATP:lipoate adenylyltransferase | H(+) + lipoate + ATP ⇌ diphosphate(3-) + lipoyl-AMP(1-) | intracellular | 2.7.7.63 | ETAF_1631 | -
lipoyl-[acp]:protein N6-lipoyltransferase | holo-[acyl-carrier protein] + a [lipoyl-carrier protein] N6-lipoyl-L-lysine ⇌ Lipoyl-[acp] + apoprotein | intracellular | 2.3.1.181 | ETAF_2388 | -
octanoyl-[acp]:sulfur sulfurtransferase | 2 5'-deoxyadenosine + 2 L-methionine zwitterion + Lipoyl-[acp] ⇌ 2 S-adenosyl-L-methionine + 2 a sulfur acceptor + octanoyl-[acyl-carrier protein] | intracellular | 2.8.1.8 | ETAF_2389 | -
protein N6-(octanoyl)lysine:sulfur sulfurtransferase | 2 5'-deoxyadenosine + 2 L-methionine zwitterion + a [lipoyl-carrier protein] N6-lipoyl-L-lysine ⇌ 2 S-adenosyl-L-methionine + Protein N6-(octanoyl)lysine + 2 a sulfur acceptor | intracellular | 2.8.1.8 | ETAF_2389 | -
octanoyl-[acp]:protein N6-octanoyltransferase | apoprotein + octanoyl-[acyl-carrier protein] ⇌ Protein N6-(octanoyl)lysine + holo-[acyl-carrier protein] | intracellular | 2.3.1.181 | ETAF_2388 | -

Genes: ETAF_2389, ETAF_2388, ETAF_1631

Subsystem: Lipoic acid metabolism